Fructose and mannose metabolism in Curtobacterium sp. Leaf154
Subsystem of Curtobacterium sp. Leaf154 (dtriadis/ModelSEEDpy), a genome-scale metabolic model of Curtobacterium sp. Leaf154. It holds 10 reactions and 11 genes.
The model file names no subsystems; reactions are grouped by the subsystem or pathway that their identifiers have in BiGG, VMH, KEGG or MetaCyc, so a group may be only a fragment of its pathway.

1. ATP:D-fructose-1-phosphate 6-phosphotransferase, EC 2.7.1.56
   ATP + D-fructose-1-phosphate => ADP + H+ + D-fructose-1,6-bisphosphate  (cytosol)
   Genes: ASF75_RS05720 and ASF75_RS13705

2. D-Fructose 1-phosphate D-glyceraldehyde-3-phosphate-lyase, EC 4.1.2.13
   D-fructose-1-phosphate <=> Glycerone-phosphate + D-Glyceraldehyde  (cytosol)
   Genes: ASF75_RS15615

3. GDP-L-fucose:NADP+ 4-oxidoreductase (3,5-epimerizing), EC 1.1.1.271
   NADP + GDP-L-fucose <=> NADPH + H+ + GDP-4-dehydro-D-rhamnose  (cytosol)
   Genes: ASF75_RS05385

4. D-Glucitol:NAD+ 2-oxidoreductase, EC 1.1.1.124, 1.1.1.138, 1.1.1.14
   NAD + Sorbitol <=> NADH + H+ + D-Fructose  (cytosol)
   Genes: ASF75_RS08265 or ASF75_RS15330

5. D-Mannitol:NAD+ 2-oxidoreductase, EC 1.1.1.11, 1.1.1.124, 1.1.1.138
   NAD + D-Mannitol <=> NADH + H+ + D-Fructose  (cytosol)
   Genes: ASF75_RS07785

6. D-Mannose 6-phosphate 1,6-phosphomutase, EC 5.4.2.8
   D-mannose-6-phosphate <=> D-Mannose1-phosphate  (cytosol)
   Genes: ASF75_RS09660

7. GTP:alpha-D-mannose-1-phosphate guanylyltransferase, EC 2.7.7.13
   GTP + D-Mannose1-phosphate => PPi + GDP-mannose  (cytosol)
   Genes: ASF75_RS09600

8. GDP-mannose 4,6-hydro-lyase (GDP-4-dehydro-6-deoxy-D-mannose-forming), EC 4.2.1.47
   GDP-mannose => H2O + GDP-4-dehydro-D-rhamnose  (cytosol)
   Genes: ASF75_RS05390

9. GDP-mannose mannophosphohydrolase, EC 3.6.1.-, 3.6.1.21
   H2O + GDP-mannose <=> 2 H+ + GMP + D-Mannose1-phosphate  (cytosol)
   Genes: ASF75_RS14900

10. GDP:D-mannose-1-phosphate guanylyltransferase, EC 2.7.7.22
   GDP + D-Mannose1-phosphate => Phosphate + GDP-mannose  (cytosol)
   Genes: ASF75_RS09600